Model Exported from COBRA Toolbox (emilpaulitz/PCM): photorespiration
Organism: an organism or community that the file does not name
7 reactions and 13 genes.

1. 5,10-Methylenetetrahydrofolate:glycine hydroxymethyltransferase (R00945), EC 2.1.2.1
   H2O, water + Glycine + 5,10-Methylenetetrahydrofolate ⇌ Serine + 5,6,7,8-Tetrahydrofolate  (chloroplast)
   Genes: LOC100825645

2. dihydrolipoylprotein:NAD+ oxidoreductase (R03815), EC 1.8.1.4
   NAD+ + (R)-N6-dihydrolipoyl-L-lysyl-(protein) ⇌ NADH + H+, proton + (R)-N6-lipoyl-L-lysyl-[protein]  (chloroplast)
   Genes: lcl_NC_016135.3_prot_XP_003580582.1_2848 and At1g48030 and At2g35370 and lcl_NC_016132.3_prot_XP_003569669.1_6378

3. glycerate transporter (t_Gl)
   Glycerate [chloroplast] ⇌ D-glycerate [cytosol] + photorespiration exchange constraint [chloroplast]

4. glycolate transporter (t_GA)
   Glycolate [chloroplast] ⇌ Glycolate [cytosol] + photorespiration exchange constraint [chloroplast]

5. GCEA kinase (GCEAK_h), EC 2.7.1.31
   Adenosine 5-triphosphate + Glycerate → Adenosine 5-diphosphate + H+, proton + 3-Phosphoglycerate  (chloroplast)
   KEGG R01514

6. RuBisCO (RBO_h), EC 4.1.1.39
   O2, oxygen + Ribulose 1,5-bisphosphate + 3 rubisco carboxylation/oxygenation constraint → 2 H+, proton + 3-Phosphoglycerate + 2-Phosphoglycolate  (chloroplast)
   Genes: ((lcl_NC_011032.1_prot_YP_002000495.1_29 or lcl_NC_016133.3_prot_XP_024317467.1_3604) and At1g67090) or ((lcl_NC_011032.1_prot_YP_002000495.1_29 or lcl_NC_016133.3_prot_XP_024317467.1_3604) and At5g38410) or ((lcl_NC_011032.1_prot_YP_002000495.1_29 or lcl_NC_016133.3_prot_XP_024317467.1_3604) and At5g38420) or ((lcl_NC_011032.1_prot_YP_002000495.1_29 or lcl_NC_016133.3_prot_XP_024317467.1_3604) and At5g38430)
   KEGG R03140

7. 2-phosphoglycolate phosphohydrolase (R01334), EC 3.1.3.18
   H2O, water + 2-Phosphoglycolate → Orthophosphate + Glycolate  (chloroplast)
   Genes: LOC100836828 or lcl_NC_016135.3_prot_XP_003580034.1_1678

Genes: LOC100825645, LOC100836828, lcl_NC_016135.3_prot_XP_003580034.1_1678, lcl_NC_016135.3_prot_XP_003580582.1_2848, At1g48030, At2g35370, lcl_NC_016132.3_prot_XP_003569669.1_6378, lcl_NC_011032.1_prot_YP_002000495.1_29, lcl_NC_016133.3_prot_XP_024317467.1_3604, At1g67090, At5g38410, At5g38420, At5g38430